Biosynthesis of antibiotics in Rhodotorula toruloides NP11 (part 2 of 4)
Subsystem of Rhodosporidium toruloides-GEM_v1.3.0 (SysBioChalmers/MESBcourse), a genome-scale metabolic model of Rhodotorula toruloides NP11. It holds 490 reactions and 190 genes.
The model file names no subsystems; reactions are grouped by the subsystem or pathway that their identifiers have in BiGG, VMH, KEGG or MetaCyc, so a group may be only a fragment of its pathway.

135. transaldolase (r_1048), EC 2.2.1.2
   0.765363 prot_M7X0R7 + glyceraldehyde 3-phosphate + sedoheptulose 7-phosphate → D-erythrose 4-phosphate + D-fructose 6-phosphate  (cytoplasm)
   Genes: RHTO_06955
   Note: Included by getModelFromHomology

136. 3-deoxy-D-arabino-heptulosonate 7-phosphate synthetase (r_0042_EXP_1), EC 2.5.1.54
   0.100005 prot_M7WS43 + D-erythrose 4-phosphate + H2O + phosphoenolpyruvate → 7-phospho-2-dehydro-3-deoxy-D-arabino-heptonic acid + phosphate  (cytoplasm)
   Genes: RHTO_02272
   Note: Included by getModelFromHomology

137. 3-dehydroquinate synthase (r_0040), EC 1.1.1.25, 2.5.1.19, 2.7.1.71, 4.2.1.10, 4.2.3.4
   0.00197042 prot_M7XQ28 + 7-phospho-2-dehydro-3-deoxy-D-arabino-heptonic acid → 3-dehydroquinate + phosphate  (cytoplasm)
   Genes: RHTO_01057
   Note: Included by getModelFromHomology

138. 3-dehydroquinate dehydratase (r_0039), EC 1.1.1.25, 2.5.1.19, 2.7.1.71, 4.2.1.10, 4.2.3.4
   0.158905 prot_M7XQ28 + 3-dehydroquinate → 3-dehydroshikimate + H2O  (cytoplasm)
   Genes: RHTO_01057
   Note: Included by getModelFromHomology

139. shikimate dehydrogenase (r_0996), EC 1.1.1.25, 2.5.1.19, 2.7.1.71, 4.2.1.10, 4.2.3.4
   0.149728 prot_M7XQ28 + 3-dehydroshikimate + H+ + NADPH → NADP(+) + shikimate  (cytoplasm)
   Genes: RHTO_01057
   Note: Included by getModelFromHomology

140. shikimate kinase (r_0997), EC 1.1.1.25, 2.5.1.19, 2.7.1.71, 4.2.1.10, 4.2.3.4
   0.115095 prot_M7XQ28 + ATP + shikimate → 3-phosphoshikimic acid + ADP + H+  (cytoplasm)
   Genes: RHTO_01057
   Note: Included by getModelFromHomology

141. 3-phosphoshikimate 1-carboxyvinyltransferase (r_0065), EC 1.1.1.25, 2.5.1.19, 2.7.1.71, 4.2.1.10, 4.2.3.4
   0.492606 prot_M7XQ28 + 3-phosphoshikimic acid + phosphoenolpyruvate → 5-O-(1-carboxyvinyl)-3-phosphoshikimic acid + phosphate  (cytoplasm)
   Genes: RHTO_01057
   Note: Included by getModelFromHomology

142. chorismate synthase (r_0279), EC 4.2.3.5
   14.0255 prot_M7WKX0 + 5-O-(1-carboxyvinyl)-3-phosphoshikimic acid → chorismate + phosphate  (cytoplasm)
   Genes: RHTO_05784
   Note: Included by getModelFromHomology

143. anthranilate synthase (r_0203), EC 4.1.3.27
   0.064686 prot_M7WRD1 + 0.0416144 prot_M7XM58 + chorismate + L-glutamine → anthranilate + H+ + L-glutamate + pyruvate  (cytoplasm)
   Genes: RHTO_02730 and RHTO_02564
   Note: Included by getModelFromHomology

144. chorismate mutase (r_0278), EC 5.4.99.5
   2.4748e-05 prot_M7WHB3 + chorismate → prephenate  (cytoplasm)
   Genes: RHTO_03895
   Note: Included by getModelFromHomology

145. prephenate dehydratase (r_0938), EC 4.2.1.51
   0.00337187 prot_M7XJB2 + H+ + prephenate → CO2 + H2O + keto-phenylpyruvate  (cytoplasm)
   Genes: RHTO_03474
   Note: Included by getModelFromHomology

146. 3-deoxy-D-arabino-heptulosonate 7-phosphate synthetase (r_0042_EXP_2), EC 2.5.1.54
   0.0911293 prot_M7XJ78 + D-erythrose 4-phosphate + H2O + phosphoenolpyruvate → 7-phospho-2-dehydro-3-deoxy-D-arabino-heptonic acid + phosphate  (cytoplasm)
   Genes: RHTO_03757
   Note: Included by getModelFromHomology

147. sedoheptulose 1,7-bisphosphate D-glyceraldehyde-3-phosphate-lyase (reversible) (r_0990_REV), EC 4.1.2.13
   5822.08 prot_M7X5F4 + D-erythrose 4-phosphate + dihydroxyacetone phosphate → sedoheptulose 1,7-bisphosphate  (cytoplasm)
   Genes: RHTO_03043
   Note: Included by getModelFromHomology

148. sedoheptulose 1,7-bisphosphate D-glyceraldehyde-3-phosphate-lyase (r_0990), EC 4.1.2.13
   3881.39 prot_M7X5F4 + sedoheptulose 1,7-bisphosphate → D-erythrose 4-phosphate + dihydroxyacetone phosphate  (cytoplasm)
   Genes: RHTO_03043
   Note: Included by getModelFromHomology

149. transaldolase (reversible) (r_1048_REV), EC 2.2.1.2
   0.434486 prot_M7X0R7 + D-erythrose 4-phosphate + D-fructose 6-phosphate → glyceraldehyde 3-phosphate + sedoheptulose 7-phosphate  (cytoplasm)
   Genes: RHTO_06955
   Note: Included by getModelFromHomology

150. transketolase 1 (reversible) (r_1049_REV_EXP_1), EC 2.2.1.1
   0.171102 prot_M7XNL9 + glyceraldehyde 3-phosphate + sedoheptulose 7-phosphate → D-xylulose 5-phosphate + ribose-5-phosphate  (cytoplasm)
   Genes: RHTO_03248
   Note: Included by getModelFromHomology

151. ribulose 5-phosphate 3-epimerase (reversible) (r_0984_REV), EC 5.1.3.1
   0.0054312 prot_M7XEA2 + D-xylulose 5-phosphate → D-ribulose 5-phosphate  (cytoplasm)
   Genes: RHTO_05984
   Note: Included by getModelFromHomology

152. ribulose 5-phosphate 3-epimerase (r_0984), EC 5.1.3.1
   0.000994444 prot_M7XEA2 + D-ribulose 5-phosphate → D-xylulose 5-phosphate  (cytoplasm)
   Genes: RHTO_05984
   Note: Included by getModelFromHomology

153. transketolase 1 (r_1049_EXP_1), EC 2.2.1.1
   0.171102 prot_M7XNL9 + D-xylulose 5-phosphate + ribose-5-phosphate → glyceraldehyde 3-phosphate + sedoheptulose 7-phosphate  (cytoplasm)
   Genes: RHTO_03248
   Note: Included by getModelFromHomology

154. transketolase 1 (reversible) (r_1049_REV_EXP_2), EC 2.2.1.1
   0.17074 prot_M7WY13 + glyceraldehyde 3-phosphate + sedoheptulose 7-phosphate → D-xylulose 5-phosphate + ribose-5-phosphate  (cytoplasm)
   Genes: RHTO_03251
   Note: Included by getModelFromHomology

155. transketolase 1 (r_1049_EXP_2), EC 2.2.1.1
   0.17074 prot_M7WY13 + D-xylulose 5-phosphate + ribose-5-phosphate → glyceraldehyde 3-phosphate + sedoheptulose 7-phosphate  (cytoplasm)
   Genes: RHTO_03251
   Note: Included by getModelFromHomology

156. transketolase 2 (reversible) (r_1050_REV_EXP_1), EC 2.2.1.1
   0.171102 prot_M7XNL9 + D-fructose 6-phosphate + glyceraldehyde 3-phosphate → D-erythrose 4-phosphate + D-xylulose 5-phosphate  (cytoplasm)
   Genes: RHTO_03248
   Note: Included by getModelFromHomology

157. transketolase 2 (r_1050_EXP_1), EC 2.2.1.1
   0.171102 prot_M7XNL9 + D-erythrose 4-phosphate + D-xylulose 5-phosphate → D-fructose 6-phosphate + glyceraldehyde 3-phosphate  (cytoplasm)
   Genes: RHTO_03248
   Note: Included by getModelFromHomology

158. glutamine-fructose-6-phosphate transaminase (r_0477_EXP_2), EC 2.6.1.16
   0.202269 prot_M7WSS6 + D-fructose 6-phosphate + L-glutamine → alpha-D-glucosamine 6-phosphate + L-glutamate  (cytoplasm)
   Genes: RHTO_02329
   Note: Included by getModelFromHomology

159. mannose-6-phosphate isomerase (reversible) (r_0723_REV), EC 5.3.1.8
   0.0908176 prot_M7XW21 + D-fructose 6-phosphate → D-mannose 6-phosphate  (cytoplasm)
   Genes: RHTO_04622
   Note: Included by getModelFromHomology

160. mannose-6-phosphate isomerase (r_0723), EC 5.3.1.8
   0.000543749 prot_M7XW21 + D-mannose 6-phosphate → D-fructose 6-phosphate  (cytoplasm)
   Genes: RHTO_04622
   Note: Included by getModelFromHomology

161. phosphofructokinase (r_0886), EC 2.7.1.11
   0.0728883 prot_M7X6S3 + ATP + D-fructose 6-phosphate → ADP + D-fructose 1,6-bisphosphate + H+  (cytoplasm)
   Genes: RHTO_00494
   Note: Included by getModelFromHomology

162. fructose-bisphosphate aldolase (r_0450), EC 4.1.2.13
   0.18053 prot_M7X5F4 + D-fructose 1,6-bisphosphate → dihydroxyacetone phosphate + glyceraldehyde 3-phosphate  (cytoplasm)
   Genes: RHTO_03043
   Note: Included by getModelFromHomology

163. D-fructose 1-phosphate D-glyceraldehyde-3-phosphate-lyase (reversible) (r_0322_REV), EC 4.1.2.13
   5822.08 prot_M7X5F4 + D-glyceraldehyde + dihydroxyacetone phosphate → D-fructose 1-phosphate  (cytoplasm)
   Genes: RHTO_03043
   Note: Included by getModelFromHomology

164. D-fructose 1-phosphate D-glyceraldehyde-3-phosphate-lyase (r_0322), EC 4.1.2.13
   1.91516 prot_M7X5F4 + D-fructose 1-phosphate → D-glyceraldehyde + dihydroxyacetone phosphate  (cytoplasm)
   Genes: RHTO_03043
   Note: Included by getModelFromHomology

165. triose-phosphate isomerase (r_1054), EC 5.3.1.1
   0.00982674 prot_M7WME7 + dihydroxyacetone phosphate → glyceraldehyde 3-phosphate  (cytoplasm)
   Genes: RHTO_01329
   Note: Included by getModelFromHomology

166. transketolase 2 (reversible) (r_1050_REV_EXP_2), EC 2.2.1.1
   0.17074 prot_M7WY13 + D-fructose 6-phosphate + glyceraldehyde 3-phosphate → D-erythrose 4-phosphate + D-xylulose 5-phosphate  (cytoplasm)
   Genes: RHTO_03251
   Note: Included by getModelFromHomology

167. transketolase 2 (r_1050_EXP_2), EC 2.2.1.1
   0.17074 prot_M7WY13 + D-erythrose 4-phosphate + D-xylulose 5-phosphate → D-fructose 6-phosphate + glyceraldehyde 3-phosphate  (cytoplasm)
   Genes: RHTO_03251
   Note: Included by getModelFromHomology

168. triose-phosphate isomerase (reversible) (r_1054_REV), EC 5.3.1.1
   5.07842e-06 prot_M7WME7 + glyceraldehyde 3-phosphate → dihydroxyacetone phosphate  (cytoplasm)
   Genes: RHTO_01329
   Note: Included by getModelFromHomology

169. phosphomannomutase (reversible) (r_0902_REV), EC 5.4.2.8
   0.0610082 prot_M7XHN3 + D-mannose 6-phosphate → D-mannose 1-phosphate  (cytoplasm)
   Genes: RHTO_04193
   Note: Included by getModelFromHomology

170. phosphomannomutase (r_0902), EC 5.4.2.8
   1.87045 prot_M7XHN3 + D-mannose 1-phosphate → D-mannose 6-phosphate  (cytoplasm)
   Genes: RHTO_04193
   Note: Included by getModelFromHomology

171. phosphofructokinase (s7p) (r_0887), EC 2.7.1.11
   0.0728883 prot_M7X6S3 + ATP + sedoheptulose 7-phosphate → ADP + H+ + sedoheptulose 1,7-bisphosphate  (cytoplasm)
   Genes: RHTO_00494
   Note: Included by getModelFromHomology

172. sedoheptulose bisphosphatase (r_2126), EC 3.1.3.37
   1.76012 prot_M7X3G0 + sedoheptulose 1,7-bisphosphate → phosphate + sedoheptulose 7-phosphate  (cytoplasm)
   Genes: RHTO_05036
   Note: Included by getModelFromHomology

173. phosphoribosylpyrophosphate synthetase (r_0916_EXP_2), EC 2.7.6.1
   17.4057 prot_M7XHB5 + ATP + ribose-5-phosphate → AMP + H+ + PRPP  (cytoplasm)
   Genes: RHTO_04328
   Note: Included by getModelFromHomology

174. phosphoribosylpyrophosphate amidotransferase (r_0915), EC 2.4.2.14
   0.00817588 prot_M7X4E5 + H2O + L-glutamine + PRPP → 5-phosphoribosylamine + diphosphate + L-glutamate  (cytoplasm)
   Genes: RHTO_02924
   Note: Included by getModelFromHomology

175. ribose-5-phosphate isomerase (reversible) (r_0982_REV), EC 5.3.1.6
   0.000193504 prot_M7WUP8 + ribose-5-phosphate → D-ribulose 5-phosphate  (cytoplasm)
   Genes: RHTO_06311
   Note: Included by getModelFromHomology

176. phosphoglycerate kinase (r_0892_EXP_1), EC 2.7.2.3
   1,3-bisphospho-D-glycerate + ADP → 3-phosphonato-D-glycerate(3-) + ATP  (cytoplasm)
   Genes: RHTO0S_30e00254g
   Note: Included by getModelFromHomology

177. phosphoglycerate dehydrogenase (r_0891_EXP_1), EC 1.1.1.399, 1.1.1.95
   0.0037381 prot_M7X688 + 3-phosphonato-D-glycerate(3-) + NAD → 3-phospho-hydroxypyruvate + H+ + NADH  (cytoplasm)
   Genes: RHTO_00279
   Note: Included by getModelFromHomology

178. phosphoglycerate dehydrogenase (r_0891_EXP_2), EC 1.1.1.399, 1.1.1.95
   0.00281674 prot_M7XHJ1 + 3-phosphonato-D-glycerate(3-) + NAD → 3-phospho-hydroxypyruvate + H+ + NADH  (cytoplasm)
   Genes: RHTO_07093
   Note: Included by getModelFromHomology

179. phosphoglycerate kinase (reversible) (r_0892_REV_EXP_1), EC 2.7.2.3
   3-phosphonato-D-glycerate(3-) + ATP → 1,3-bisphospho-D-glycerate + ADP  (cytoplasm)
   Genes: RHTO0S_30e00254g
   Note: Included by getModelFromHomology

180. phosphoglycerate kinase (r_0892_EXP_2), EC 2.7.2.3
   0.00474132 prot_M7X689 + 1,3-bisphospho-D-glycerate + ADP → 3-phosphonato-D-glycerate(3-) + ATP  (cytoplasm)
   Genes: RHTO_00033
   Note: Included by getModelFromHomology

181. phosphoglycerate kinase (reversible) (r_0892_REV_EXP_2), EC 2.7.2.3
   0.0136287 prot_M7X689 + 3-phosphonato-D-glycerate(3-) + ATP → 1,3-bisphospho-D-glycerate + ADP  (cytoplasm)
   Genes: RHTO_00033
   Note: Included by getModelFromHomology

182. phosphoglycerate mutase (r_0893_EXP_1), EC 5.4.2.11
   0.00222222 prot_M7XL58 + 3-phosphonato-D-glycerate(3-) → 2-phospho-D-glyceric acid  (cytoplasm)
   Genes: RHTO_04793
   Note: Included by getModelFromHomology

183. enolase (r_0366), EC 4.2.1.11
   0.0577065 prot_M7X749 + 2-phospho-D-glyceric acid → H2O + phosphoenolpyruvate  (cytoplasm)
   Genes: RHTO_00323
   Note: Included by getModelFromHomology

184. enolase (reversible) (r_0366_REV), EC 4.2.1.11
   0.389566 prot_M7X749 + H2O + phosphoenolpyruvate → 2-phospho-D-glyceric acid  (cytoplasm)
   Genes: RHTO_00323
   Note: Included by getModelFromHomology

185. phosphoglycerate mutase (reversible) (r_0893_REV_EXP_1), EC 5.4.2.11
   0.00222222 prot_M7XL58 + 2-phospho-D-glyceric acid → 3-phosphonato-D-glycerate(3-)  (cytoplasm)
   Genes: RHTO_04793
   Note: Included by getModelFromHomology

186. phosphoglycerate mutase (r_0893_EXP_2), EC 5.4.2.11
   0.00344714 prot_M7XSI3 + 3-phosphonato-D-glycerate(3-) → 2-phospho-D-glyceric acid  (cytoplasm)
   Genes: RHTO_07535
   Note: Included by getModelFromHomology

187. phosphoglycerate mutase (reversible) (r_0893_REV_EXP_2), EC 5.4.2.11
   0.00344714 prot_M7XSI3 + 2-phospho-D-glyceric acid → 3-phosphonato-D-glycerate(3-)  (cytoplasm)
   Genes: RHTO_07535
   Note: Included by getModelFromHomology

188. phosphoglycerate mutase (r_0893_EXP_3), EC 5.4.2.11
   0.00211814 prot_M7XRQ3 + 3-phosphonato-D-glycerate(3-) → 2-phospho-D-glyceric acid  (cytoplasm)
   Genes: RHTO_07773
   Note: Included by getModelFromHomology

189. phosphoglycerate mutase (reversible) (r_0893_REV_EXP_3), EC 5.4.2.11
   0.00211814 prot_M7XRQ3 + 2-phospho-D-glyceric acid → 3-phosphonato-D-glycerate(3-)  (cytoplasm)
   Genes: RHTO_07773
   Note: Included by getModelFromHomology

190. pyruvate kinase (r_0962), EC 2.7.1.40
   0.00489466 prot_M7WUI5 + ADP + H+ + phosphoenolpyruvate → ATP + pyruvate  (cytoplasm)
   Genes: RHTO_01610
   Note: Included by getModelFromHomology

191. phosphoribosylaminoimidazolecarboxamide formyltransferase (reversible) (r_0912_REV), EC 2.1.2.3, 3.5.4.10
   2.17161 prot_M7X3F9 + phosphoribosyl-formamido-carboxamide + THF → 10-formyl-THF + AICAR  (cytoplasm)
   Genes: RHTO_04819
   Note: Included by getModelFromHomology

192. phosphoribosylaminoimidazolecarboxamide formyltransferase (r_0912), EC 2.1.2.3, 3.5.4.10
   2.17161 prot_M7X3F9 + 10-formyl-THF + AICAR → phosphoribosyl-formamido-carboxamide + THF  (cytoplasm)
   Genes: RHTO_04819
   Note: Included by getModelFromHomology

193. inosine monophosphate cyclohydrolase (r_0570), EC 2.1.2.3, 3.5.4.10
   2.17161 prot_M7X3F9 + phosphoribosyl-formamido-carboxamide → H2O + IMP  (cytoplasm)
   Genes: RHTO_04819
   Note: Included by getModelFromHomology

194. inosine monophosphate cyclohydrolase (reversible) (r_0570_REV), EC 2.1.2.3, 3.5.4.10
   2.17161 prot_M7X3F9 + H2O + IMP → phosphoribosyl-formamido-carboxamide  (cytoplasm)
   Genes: RHTO_04819
   Note: Included by getModelFromHomology

195. aldehyde dehydrogenase (2-methylbutanol, NADP) (r_0168_EXP_2), EC 1.1.1.-, 1.1.1.2
   0.0692247 prot_M7WTN9 + 2-methylbutanal + H+ + NADPH → 2-methylbutanol + NADP(+)  (cytoplasm)
   Genes: RHTO_01922
   Note: Included by getModelFromHomology

196. aldehyde dehydrogenase (2-methylbutanol, NADP) (r_0168_EXP_3), EC 1.1.1.-, 1.1.1.2
   0.0712008 prot_M7XCG4 + 2-methylbutanal + H+ + NADPH → 2-methylbutanol + NADP(+)  (cytoplasm)
   Genes: RHTO_01930
   Note: Included by getModelFromHomology

197. aldehyde dehydrogenase (2-methylbutanol, NADP) (r_0168_EXP_4), EC 1.1.1.-, 1.1.1.2
   0.0636375 prot_M7X8C7 + 2-methylbutanal + H+ + NADPH → 2-methylbutanol + NADP(+)  (cytoplasm)
   Genes: RHTO_03963
   Note: Included by getModelFromHomology

198. aldehyde dehydrogenase (2-methylbutanol, NADP) (r_0168_EXP_5), EC 1.1.1.-, 1.1.1.2
   0.0627286 prot_M7X3P9 + 2-methylbutanal + H+ + NADPH → 2-methylbutanol + NADP(+)  (cytoplasm)
   Genes: RHTO_06555
   Note: Included by getModelFromHomology

199. aldehyde dehydrogenase (2-methylbutanol, NADP) (r_0168_EXP_6), EC 1.1.1.-, 1.1.1.2
   0.0681224 prot_M7X080 + 2-methylbutanal + H+ + NADPH → 2-methylbutanol + NADP(+)  (cytoplasm)
   Genes: RHTO_07249
   Note: Included by getModelFromHomology

200. aldehyde dehydrogenase (2-methylbutanol, NADP) (r_0168_EXP_7), EC 1.1.1.-, 1.1.1.2
   0.0686973 prot_M7XS16 + 2-methylbutanal + H+ + NADPH → 2-methylbutanol + NADP(+)  (cytoplasm)
   Genes: RHTO_07889
   Note: Included by getModelFromHomology

201. malate dehydrogenase, cytoplasmic (reversible) (r_0714_REV), EC 1.1.1.37
   7.9571e-05 prot_M7WQ86 + H+ + NADH + oxaloacetate → (S)-malate + NAD  (cytoplasm)
   Genes: RHTO_03745
   Note: Included by getModelFromHomology

202. fumarase, cytoplasmic (reversible) (r_0452_REV), EC 4.2.1.2
   0.0321335 prot_M7XEU6 + (S)-malate → fumarate + H2O  (cytoplasm)
   Genes: RHTO_05746
   Note: Included by getModelFromHomology

203. adenylosuccinate lyase (reversible) (r_0152_REV), EC 4.3.2.2
   5.17021 prot_M7XZD3 + AMP + fumarate → adenylo-succinate  (cytoplasm)
   Genes: RHTO_00111
   Note: Included by getModelFromHomology

204. adenylosuccinate lyase (r_0152), EC 4.3.2.2
   1.99915 prot_M7XZD3 + adenylo-succinate → AMP + fumarate  (cytoplasm)
   Genes: RHTO_00111
   Note: Included by getModelFromHomology

205. argininosuccinate lyase (reversible) (r_0207_REV), EC 4.3.2.1
   0.00493809 prot_M7X7Q5 + fumarate + L-arginine → (N(omega)-L-arginino)succinic acid  (cytoplasm)
   Genes: RHTO_00558
   Note: Included by getModelFromHomology

206. argininosuccinate lyase (r_0207), EC 4.3.2.1
   0.00493809 prot_M7X7Q5 + (N(omega)-L-arginino)succinic acid → fumarate + L-arginine  (cytoplasm)
   Genes: RHTO_00558
   Note: Included by getModelFromHomology

207. fumarase, cytoplasmic (r_0452), EC 4.2.1.2
   0.0128534 prot_M7XEU6 + fumarate + H2O → (S)-malate  (cytoplasm)
   Genes: RHTO_05746
   Note: Included by getModelFromHomology

208. malate dehydrogenase, cytoplasmic (r_0714), EC 1.1.1.37
   0.00848013 prot_M7WQ86 + (S)-malate + NAD → H+ + NADH + oxaloacetate  (cytoplasm)
   Genes: RHTO_03745
   Note: Included by getModelFromHomology

209. phosphoenolpyruvate carboxykinase (r_0884), EC 4.1.1.49
   0.451681 prot_M7XSC4 + ATP + oxaloacetate → ADP + CO2 + phosphoenolpyruvate  (cytoplasm)
   Genes: RHTO_07480
   Note: Included by getModelFromHomology

210. arginase (r_0206), EC 3.5.3.1
   0.00843051 prot_M7XGF4 + H2O + L-arginine → ornithine + urea  (cytoplasm)
   Genes: RHTO_05160
   Note: Included by getModelFromHomology

211. ornithine carbamoyltransferase (r_0816), EC 2.1.3.3
   0.00340425 prot_M7WUR1 + carbamoyl phosphate + ornithine → H+ + L-citrulline + phosphate  (cytoplasm)
   Genes: RHTO_06326
   Note: Included by getModelFromHomology

212. argininosuccinate synthase (r_0208), EC 6.3.4.5
   0.78957 prot_M7WMY0 + ATP + L-aspartate + L-citrulline → (N(omega)-L-arginino)succinic acid + AMP + diphosphate + H+  (cytoplasm)
   Genes: RHTO_05147
   Note: Included by getModelFromHomology

213. argininosuccinate synthase (reversible) (r_0208_REV), EC 6.3.4.5
   0.78957 prot_M7WMY0 + (N(omega)-L-arginino)succinic acid + AMP + diphosphate + H+ → ATP + L-aspartate + L-citrulline  (cytoplasm)
   Genes: RHTO_05147
   Note: Included by getModelFromHomology

214. aspartate kinase (r_0215), EC 2.7.2.4
   0.0713991 prot_M7XFZ0 + ATP + L-aspartate → 4-phospho-L-aspartate + ADP  (cytoplasm)
   Genes: RHTO_08097
   Note: Included by getModelFromHomology

215. aspartate-semialdehyde dehydrogenase (r_0219), EC 1.2.1.11
   0.0332239 prot_M7WT77 + 4-phospho-L-aspartate + H+ + NADPH → L-aspartate 4-semialdehyde + NADP(+) + phosphate  (cytoplasm)
   Genes: RHTO_06811
   Note: Included by getModelFromHomology

216. homoserine dehydrogenase (NADH) (r_0546), EC 1.1.1.3
   0.695871 prot_M7WL24 + H+ + L-aspartate 4-semialdehyde + NADH → L-homoserine + NAD  (cytoplasm)
   Genes: RHTO_05802
   Note: Included by getModelFromHomology

217. homoserine O-trans-acetylase (r_0549), EC 2.3.1.31
   0.121938 prot_M7WVZ5 + acetyl-CoA + L-homoserine → CoA + O-acetyl-L-homoserine  (cytoplasm)
   Genes: RHTO_04917
   Note: Included by getModelFromHomology

218. O-acetylhomoserine (thiol)-lyase (r_0812), EC 2.5.1.47, 2.5.1.49
   0.00601011 prot_M7XKI3 + methanethiol + O-acetyl-L-homoserine → acetate + H+ + L-methionine  (cytoplasm)
   Genes: RHTO_02616
   Note: Included by getModelFromHomology

219. O-acetylhomoserine (thiol)-lyase (r_0813), EC 2.5.1.47, 2.5.1.49
   1.08683 prot_M7XKI3 + hydrogen sulfide + O-acetyl-L-homoserine → acetate + H+ + L-homocysteine  (cytoplasm)
   Genes: RHTO_02616
   Note: Included by getModelFromHomology

220. homoserine dehydrogenase (NADP) (r_0547), EC 1.1.1.3
   0.695871 prot_M7WL24 + H+ + L-aspartate 4-semialdehyde + NADPH → L-homoserine + NADP(+)  (cytoplasm)
   Genes: RHTO_05802
   Note: Included by getModelFromHomology

221. phosphoribosyl amino imidazolesuccinocarbozamide synthetase (r_0908), EC 6.3.2.6
   0.127544 prot_M7XHL0 + ATP + L-aspartate + phosphoribosyl-carboxy-aminoimidazole → 5'-phosphoribosyl-4-(N-succinocarboxamide)-5-aminoimidazole + ADP + H+ + phosphate  (cytoplasm)
   Genes: RHTO_04173
   Note: Included by getModelFromHomology

222. adenylosuccinate lyase (AICAR) (r_0151), EC 4.3.2.2
   1.99915 prot_M7XZD3 + 5'-phosphoribosyl-4-(N-succinocarboxamide)-5-aminoimidazole → AICAR + fumarate  (cytoplasm)
   Genes: RHTO_00111
   Note: Included by getModelFromHomology

223. ornithine decarboxylase (r_0817), EC 4.1.1.17
   0.205184 prot_M7XLS3 + H+ + ornithine → CO2 + putrescine  (cytoplasm)
   Genes: RHTO_05034
   Note: Included by getModelFromHomology

224. L-aminoadipate-semialdehyde dehydrogenase (NADPH) (r_0678), EC 1.2.1.31, 1.2.1.95, 2.7.8.7
   0.690636 prot_M7WMU5 + 0.135686 prot_M7WTF8 + ATP + H+ + L-2-aminoadipate + NADPH → AMP + diphosphate + L-allysine + NADP(+)  (cytoplasm)
   Genes: RHTO_01494 and RHTO_06911
   Note: Identified by MENECO to produce biomass components

225. myo-inositol-1-phosphate synthase (r_0758), EC 5.5.1.4
   1.85321 prot_M7WKI7 + D-glucose 6-phosphate → 1D-myo-inositol 1-phosphate  (cytoplasm)
   Genes: RHTO_06468
   Note: Included by getModelFromHomology

226. phosphoglucomutase (r_0888), EC 5.4.2.2
   0.042389 prot_M7WYL9 + D-glucose 6-phosphate → D-glucose 1-phosphate  (cytoplasm)
   Genes: RHTO_07820
   Note: Included by getModelFromHomology

227. phosphoglucomutase (reversible) (r_0888_REV), EC 5.4.2.2
   0.042389 prot_M7WYL9 + D-glucose 1-phosphate → D-glucose 6-phosphate  (cytoplasm)
   Genes: RHTO_07820
   Note: Included by getModelFromHomology

228. UTP-glucose-1-phosphate uridylyltransferase (r_1084), EC 2.7.7.9
   0.17205 prot_M7WKC4 + D-glucose 1-phosphate + H+ + UTP → diphosphate + UDP-D-glucose  (cytoplasm)
   Genes: RHTO_06551
   Note: Included by getModelFromHomology

229. UDPglucose 4-epimerase (r_1070), EC 5.1.3.2, 5.1.3.3
   0.0092348 prot_M7Y042 + UDP-D-glucose → UDP-D-galactose  (cytoplasm)
   Genes: RHTO_00391
   Note: Included by getModelFromHomology

230. UDPglucose 4-epimerase (reversible) (r_1070_REV), EC 5.1.3.2, 5.1.3.3
   0.0092348 prot_M7Y042 + UDP-D-galactose → UDP-D-glucose  (cytoplasm)
   Genes: RHTO_00391
   Note: Included by getModelFromHomology

231. UTP-glucose-1-phosphate uridylyltransferase (reversible) (r_1084_REV), EC 2.7.7.9
   2.53171 prot_M7WKC4 + diphosphate + UDP-D-glucose → D-glucose 1-phosphate + H+ + UTP  (cytoplasm)
   Genes: RHTO_06551
   Note: Included by getModelFromHomology

232. mevalonate kinase (UTP) (r_0738), EC 2.7.1.36
   0.184002 prot_M7WT61 + (R)-mevalonate + UTP → (R)-5-phosphomevalonic acid + H+ + UDP  (cytoplasm)
   Genes: RHTO_02122
   Note: Identified by MENECO to produce biomass components

233. UDP-N-acetylglucosamine diphosphorylase (r_1069), EC 2.7.7.23
   4.21545 prot_M7XPM3 + H+ + N-acetyl-alpha-D-glucosamine 1-phosphate + UTP → diphosphate + UDP-N-acetyl-alpha-D-glucosamine  (cytoplasm)
   Genes: RHTO_00287
   Note: Included by getModelFromHomology

234. UDP-N-acetylglucosamine diphosphorylase (reversible) (r_1069_REV), EC 2.7.7.23
   1.77149 prot_M7XPM3 + diphosphate + UDP-N-acetyl-alpha-D-glucosamine → H+ + N-acetyl-alpha-D-glucosamine 1-phosphate + UTP  (cytoplasm)
   Genes: RHTO_00287
   Note: Included by getModelFromHomology

235. phosphoacetylglucosamine mutase (reversible) (r_0882_REV), EC 5.4.2.3
   5.60865 prot_M7XCR6 + N-acetyl-alpha-D-glucosamine 1-phosphate → N-acetyl-D-glucosamine 6-phosphate  (cytoplasm)
   Genes: RHTO_01639
   Note: Included by getModelFromHomology

236. phosphoacetylglucosamine mutase (r_0882), EC 5.4.2.3
   5.60865 prot_M7XCR6 + N-acetyl-D-glucosamine 6-phosphate → N-acetyl-alpha-D-glucosamine 1-phosphate  (cytoplasm)
   Genes: RHTO_01639
   Note: Included by getModelFromHomology

237. S-adenosyl-methionine delta-24-sterol-c-methyltransferase (r_0986), EC 2.1.1.41
   860.235 prot_M7WPW0 + S-adenosyl-L-methionine + zymosterol → fecosterol + H+ + S-adenosyl-L-homocysteine  (cytoplasm)
   Genes: RHTO_00856
   Note: Included by getModelFromHomology

238. C-8 sterol isomerase (r_0243), EC 5.-.-.-
   217.852 prot_M7XXJ2 + fecosterol → episterol  (cytoplasm)
   Genes: RHTO_02709
   Note: Included by getModelFromHomology

239. C-5 sterol desaturase (r_0242), EC 1.14.19.20
   71.8291 prot_M7WFV3 + episterol + H+ + NADPH + oxygen → ergosta-5,7,24(28)-trien-3beta-ol + 2 H2O + NADP(+)  (cytoplasm)
   Genes: RHTO_05229
   Note: Included by getModelFromHomology

240. C-22 sterol desaturase (NADP) (r_0233), EC 1.14.19.41
   94.2729 prot_M7WNB5 + ergosta-5,7,24(28)-trien-3beta-ol + H+ + NADPH + oxygen → ergosta-5,7,22,24(28)-tetraen-3beta-ol + 2 H2O + NADP(+)  (cytoplasm)
   Genes: RHTO_01252
   Note: Included by getModelFromHomology

241. isopentenyl-diphosphate D-isomerase (r_0667), EC 5.3.3.2
   0.000269537 prot_M7WMC4 + isopentenyl diphosphate → prenyl diphosphate(3-)  (cytoplasm)
   Genes: RHTO_05138
   Note: Included by getModelFromHomology

242. isopentenyl-diphosphate D-isomerase (reversible) (r_0667_REV), EC 5.3.3.2
   0.000269537 prot_M7WMC4 + prenyl diphosphate(3-) → isopentenyl diphosphate  (cytoplasm)
   Genes: RHTO_05138
   Note: Included by getModelFromHomology

243. mevalonate kinase (ctp) (r_0736), EC 2.7.1.36
   0.184002 prot_M7WT61 + (R)-mevalonate + CTP → (R)-5-phosphomevalonic acid + CDP + H+  (cytoplasm)
   Genes: RHTO_02122
   Note: Identified by MENECO to produce biomass components

244. nucleoside diphosphate kinase (r_0795), EC 2.7.4.6
   0.00219664 prot_M7XZ23 + ATP + CDP → ADP + CTP  (cytoplasm)
   Genes: RHTO_03292
   Note: Included by getModelFromHomology

245. mevalonate kinase (gtp) (r_0737), EC 2.7.1.36
   0.184002 prot_M7WT61 + (R)-mevalonate + GTP → (R)-5-phosphomevalonic acid + GDP + H+  (cytoplasm)
   Genes: RHTO_02122
   Note: Identified by MENECO to produce biomass components

246. aldehyde dehydrogenase (isoamyl alcohol, NADP) (r_0181_EXP_2), EC 1.1.1.2
   0.00117417 prot_M7XCG4 + 3-methylbutanal + H+ + NADPH → isoamylol + NADP(+)  (cytoplasm)
   Genes: RHTO_01930
   Note: Included by getModelFromHomology

247. aldehyde dehydrogenase (isoamyl alcohol, NADP) (r_0181_EXP_3), EC 1.1.1.2
   0.0011234 prot_M7X080 + 3-methylbutanal + H+ + NADPH → isoamylol + NADP(+)  (cytoplasm)
   Genes: RHTO_07249
   Note: Included by getModelFromHomology

248. aldehyde dehydrogenase (isoamyl alcohol, NADP) (r_0181_EXP_4), EC 1.1.1.2
   0.00113288 prot_M7XS16 + 3-methylbutanal + H+ + NADPH → isoamylol + NADP(+)  (cytoplasm)
   Genes: RHTO_07889
   Note: Included by getModelFromHomology

249. 2-oxo-4-methyl-3-carboxypentanoate decarboxylation (r_0030), EC 2.6.1.42
   0.0106978 prot_M7WQ90 [cytoplasm] + (2S)-2-isopropyl-3-oxosuccinate [mitochondrion] + H+ [mitochondrion] → 4-methyl-2-oxopentanoate [mitochondrion] + CO2 [mitochondrion]
   Genes: RHTO_08045
   Note: Included by getModelFromHomology

250. leucine transaminase (reversible) (r_0700_REV), EC 2.6.1.42
   0.0123 prot_M7WQ90 [cytoplasm] + 4-methyl-2-oxopentanoate [mitochondrion] + L-glutamate [mitochondrion] → 2-oxoglutarate [mitochondrion] + L-leucine [mitochondrion]
   Genes: RHTO_08045
   Note: Included by getModelFromHomology

251. isoleucine transaminase (r_0664), EC 2.6.1.42
   0.0123 prot_M7WQ90 [cytoplasm] + 2-oxoglutarate [mitochondrion] + L-isoleucine [mitochondrion] → (S)-3-methyl-2-oxopentanoate [mitochondrion] + L-glutamate [mitochondrion]
   Genes: RHTO_08045
   Note: Included by getModelFromHomology

252. isoleucine transaminase (reversible) (r_0664_REV), EC 2.6.1.42
   0.0123 prot_M7WQ90 [cytoplasm] + (S)-3-methyl-2-oxopentanoate [mitochondrion] + L-glutamate [mitochondrion] → 2-oxoglutarate [mitochondrion] + L-isoleucine [mitochondrion]
   Genes: RHTO_08045
   Note: Included by getModelFromHomology

253. L-erythro-4-hydroxyglutamate:2-oxoglutarate aminotransferase (r_0682), EC 2.6.1.1
   0.0405685 prot_M7XQ01 [cytoplasm] + 2-oxoglutarate [mitochondrion] + erythro-4-hydroxy-L-glutamic acid [mitochondrion] → 4-hydroxy-2-oxoglutarate [mitochondrion] + L-glutamate [mitochondrion]
   Genes: RHTO_01027
   Note: Included by getModelFromHomology

254. acteylornithine transaminase (r_0118), EC 2.6.1.11
   9.61434 prot_M7XJ70 [cytoplasm] + 2-acetamido-5-oxopentanoate [mitochondrion] + L-glutamate [mitochondrion] → 2-oxoglutarate [mitochondrion] + N(2)-acetyl-L-ornithine [mitochondrion]
   Genes: RHTO_07003
   Note: Included by getModelFromHomology

255. leucine transaminase (r_0700), EC 2.6.1.42
   0.0147244 prot_M7WQ90 [cytoplasm] + 2-oxoglutarate [mitochondrion] + L-leucine [mitochondrion] → 4-methyl-2-oxopentanoate [mitochondrion] + L-glutamate [mitochondrion]
   Genes: RHTO_08045
   Note: Included by getModelFromHomology

256. aspartate transaminase (r_0217), EC 2.6.1.1
   0.0194971 prot_M7XQ01 [cytoplasm] + L-glutamate [mitochondrion] + oxaloacetate [mitochondrion] → 2-oxoglutarate [mitochondrion] + L-aspartate [mitochondrion]
   Genes: RHTO_01027
   Note: Included by getModelFromHomology

257. oxoglutarate dehydrogenase (lipoamide) (r_0832), EC 1.2.4.2, 1.8.1.4, 2.3.1.61
   0.0218152 prot_M7WKF8 [cytoplasm] + 0.0224589 prot_M7WR40 [cytoplasm] + 0.0490502 prot_M7XGI7 [cytoplasm] + 2-oxoglutarate [mitochondrion] + H+ [mitochondrion] + lipoamide [mitochondrion] → CO2 [mitochondrion] + S(8)-succinyldihydrolipoamide [mitochondrion]
   Genes: RHTO_02312 and RHTO_07893 and RHTO_07860
   Note: Included by getModelFromHomology

258. oxoglutarate dehydrogenase (dihydrolipoamide S-succinyltransferase) (r_0831), EC 1.2.4.2, 1.8.1.4, 2.3.1.61
   0.153208 prot_M7WKF8 [cytoplasm] + 0.157729 prot_M7WR40 [cytoplasm] + 0.344479 prot_M7XGI7 [cytoplasm] + CoA [mitochondrion] + S(8)-succinyldihydrolipoamide [mitochondrion] → dihydrolipoamide [mitochondrion] + succinyl-CoA [mitochondrion]
   Genes: RHTO_02312 and RHTO_07893 and RHTO_07860
   Note: Included by getModelFromHomology

259. glycine-cleavage complex (lipoamide) (r_0505_EXP_1), EC 1.2.4.2, 1.4.4.2, 1.8.1.4, 2.1.2.10, 2.3.1.61
   0.0157487 prot_M7WKF8 [cytoplasm] + 0.0331856 prot_M7WPA9 [cytoplasm] + 0.0162134 prot_M7WR40 [cytoplasm] + dihydrolipoamide [mitochondrion] + NAD [mitochondrion] → H+ [mitochondrion] + lipoamide [mitochondrion] + NADH [mitochondrion]
   Genes: RHTO_02312 and RHTO_07893 and RHTO_04225
   Note: Included by getModelFromHomology

260. glycine-cleavage complex (lipoamide) (r_0504), EC 1.4.4.2, 1.8.1.4, 2.1.2.10
   0.0224589 prot_M7WR40 [cytoplasm] + 0.0500257 prot_M7X0P4 [cytoplasm] + 0.00749315 prot_M7X413 [cytoplasm] + 0.019557 prot_M7XCY6 [cytoplasm] + H+ [mitochondrion] + L-glycine [mitochondrion] + lipoamide [mitochondrion] → CO2 [mitochondrion] + S(8)-aminomethyldihydrolipoamide [mitochondrion]
   Genes: RHTO_02808 and RHTO_01709 and RHTO_07893 and RHTO_06925
   Note: Included by getModelFromHomology

261. glycine-cleavage system (lipoamide) (r_0509), EC 1.4.4.2, 1.8.1.4, 2.1.2.10
   0.0162134 prot_M7WR40 [cytoplasm] + 0.0361142 prot_M7X0P4 [cytoplasm] + 0.00540941 prot_M7X413 [cytoplasm] + 0.0141185 prot_M7XCY6 [cytoplasm] + S(8)-aminomethyldihydrolipoamide [mitochondrion] + THF [mitochondrion] → 5,10-methylenetetrahydrofolate [mitochondrion] + ammonium [mitochondrion] + dihydrolipoamide [mitochondrion]
   Genes: RHTO_02808 and RHTO_01709 and RHTO_07893 and RHTO_06925
   Note: Included by getModelFromHomology

262. glycine hydroxymethyltransferase (reversible) (r_0503_REV), EC 2.1.2.1
   0.0224557 prot_M7X852 [cytoplasm] + 5,10-methylenetetrahydrofolate [mitochondrion] + H2O [mitochondrion] + L-glycine [mitochondrion] → L-serine [mitochondrion] + THF [mitochondrion]
   Genes: RHTO_04131
   Note: Included by getModelFromHomology

263. glycine hydroxymethyltransferase (r_0503), EC 2.1.2.1
   0.0224557 prot_M7X852 [cytoplasm] + L-serine [mitochondrion] + THF [mitochondrion] → 5,10-methylenetetrahydrofolate [mitochondrion] + H2O [mitochondrion] + L-glycine [mitochondrion]
   Genes: RHTO_04131
   Note: Included by getModelFromHomology

264. glycine cleavage system (r_0501), EC 1.4.4.2, 1.8.1.4, 2.1.2.10
   0.0162134 prot_M7WR40 [cytoplasm] + 0.0361142 prot_M7X0P4 [cytoplasm] + 0.00540941 prot_M7X413 [cytoplasm] + 0.0141185 prot_M7XCY6 [cytoplasm] + L-glycine [mitochondrion] + NAD [mitochondrion] + THF [mitochondrion] → 5,10-methylenetetrahydrofolate [mitochondrion] + ammonium [mitochondrion] + CO2 [mitochondrion] + NADH [mitochondrion]
   Genes: RHTO_02808 and RHTO_01709 and RHTO_07893 and RHTO_06925
   Note: Included by getModelFromHomology